Nucleotide sugar metabolism in Bacillus cereus BAG4X12 1
Subsystem of AGORA2 Bacillus cereus BAG4X12 1, a genome-scale metabolic model of Bacillus cereus BAG4X12 1, version 2.01. It holds 7 reactions and 21 genes.

1. S-adenosyl-L-methionine:dTDP-3-amino-3,4,6-trideoxy-alpha-D-glucopyranose 3-N,N-dimethyltransferase
   2 S-Adenosyl-L-methionine + dTDP-3-amino-3,4,6-trideoxy-alpha-D-glucose <-> 2 S-Adenosyl-L-homocysteine + dTDP-alpha-D-desosamine + 2 H+  (cytosol)
   Genes: WP_000444386.1 or IE9_RS05285

2. S-adenosyl-L-methionine:dTDP-4-oxo-2,6-dideoxy-L-mannose methyltransferase
   S-Adenosyl-L-methionine + dTDP-4-oxo-2,6-dideoxy-L-mannose <-> S-Adenosyl-L-homocysteine + dTDP-3-methyl-4-oxo-2,6-dideoxy-L-glucose + H+  (cytosol)
   Genes: IE9_RS05285 or WP_000444386.1

3. CDP-3,6-dideoxy-D-glucose 2-epimerase
   CDP-3,6-dideoxy-D-glucose <-> CDP-3,6-dideoxy-D-mannose  (cytosol)
   Genes: IE9_RS24585 or WP_000140145.1

4. ADP:glucose-1-phosphate adenylyltransferase
   ADP + D-Glucose 1-phosphate + H+ <-> ADP alpha-D-glucoside(2-) + phosphate  (cytosol)
   Genes: WP_000029486.1

5. Glucose-1-Phosphate Thymidylyltransferase, EC 2.7.7.24
   dTTP + D-Glucose 1-phosphate + H+ -> dTDP-glucose(2-) + Diphosphate  (cytosol)
   Genes: IE9_RS05320 or IE9_RS27160 or IE9_RS26735 or WP_000676108.1_B or WP_000676108.1_A
   MetaNetX MNXR69063

6. DTDPglucose 4, 6-Dehydratase, EC 4.2.1.46
   dTDP-glucose(2-) -> dTDP-4-dehydro-6-deoxy-alpha-D-glucose(2-) + H2O  (cytosol)
   Genes: WP_000689415.1 or WP_001024170.1 or WP_000770928.1_B or IE9_RS27170 or WP_000770928.1_A or IE9_RS26725 or IE9_RS05330 or IE9_RS11525 or IE9_RS01600
   MetaNetX MNXR5009

7. ATP:D-ribose-5-phosphate 1-phosphotransferase
   ATP + alpha-D-Ribose 5-phosphate <-> ADP + H+ + D-Ribose 1,5-bisphosphate  (cytosol)
   Genes: WP_000280859.1 or IE9_RS25250

Genes: WP_000444386.1, IE9_RS05285, IE9_RS24585, WP_000140145.1, WP_000029486.1, IE9_RS05320, IE9_RS27160, IE9_RS26735, WP_000676108.1_B, WP_000676108.1_A, WP_000280859.1, IE9_RS25250, WP_000689415.1, WP_001024170.1, WP_000770928.1_B, IE9_RS27170, WP_000770928.1_A, IE9_RS26725, IE9_RS05330, IE9_RS11525, IE9_RS01600